Pentose phosphate pathway in Escherichia coli (genome 562.5742)
Subsystem of BiGGr 562_5742, a genome-scale metabolic model of Escherichia coli (genome 562.5742). It holds 12 reactions and 14 genes.
The model file names no subsystems; reactions are grouped by the subsystem or pathway that their identifiers have in BiGG, VMH, KEGG or MetaCyc, so a group may be only a fragment of its pathway.

- D-glucopyranose 6-phosphate(2-) + NADP(3-) ⇌ 6-O-phosphonato-D-glucono-1,5-lactone(2-) + hydron + NADPH(4-) in the cytosol. glucose 6-phosphate dehydrogenase (EC 1.1.1.363, 1.1.1.49), encoded by MNFGAFFD_02600. Rhea 15841.
- 6-O-phosphonato-D-glucono-1,5-lactone(2-) + water → 6-phosphonatooxy-D-gluconate + hydron in the cytosol. 6-phosphogluconolactonase (EC 3.1.1.31), encoded by MNFGAFFD_01499. Rhea 12556.
- 6-phosphonatooxy-D-gluconate → 2-dehydro-3-deoxy-6-phosphonato-D-gluconate(3-) + water in the cytosol. 6-phosphogluconate dehydratase (EC 4.2.1.12), encoded by MNFGAFFD_02599. Rhea 17277.
- 2-dehydro-3-deoxy-6-phosphonato-D-gluconate(3-) → glyceraldehyde 3-phosphate(2-) + pyruvate in the cytosol. 2-dehydro-3-deoxy-phosphogluconate aldolase (EC 4.1.2.14, 4.1.2.55), encoded by MNFGAFFD_02598.
- glyceraldehyde 3-phosphate(2-) + sedoheptulose 7-phosphate(2-) ⇌ D-erythrose 4-phosphate(2-) + beta-D-fructofuranose 6-phosphate(2-) in the cytosol. transaldolase (EC 2.2.1.2), encoded by MNFGAFFD_00738 or MNFGAFFD_03312.
- sedoheptulose 1,7-bisphosphate(4-) ⇌ glycerone phosphate(2-) + D-erythrose 4-phosphate(2-) in the cytosol. Sedoheptulose 1,7-bisphosphate D-glyceraldehyde-3-phosphate-lyase (EC 4.1.2, 4.1.2.13), encoded by MNFGAFFD_03789. Rhea 30167.
- D-erythrose 4-phosphate(2-) + D-xylulose 5-phosphate(2-) ⇌ beta-D-fructofuranose 6-phosphate(2-) + glyceraldehyde 3-phosphate(2-) in the cytosol. transketolase (EC 2.2.1.1), encoded by MNFGAFFD_03803 or MNFGAFFD_03313.
- D-ribofuranose 5-phosphate(2-) + D-xylulose 5-phosphate(2-) ⇌ glyceraldehyde 3-phosphate(2-) + sedoheptulose 7-phosphate(2-) in the cytosol. transketolase (EC 2.2.1.1), encoded by MNFGAFFD_03803 or MNFGAFFD_03313.
- ATP(4-) + sedoheptulose 7-phosphate(2-) → ADP(3-) + hydron + sedoheptulose 1,7-bisphosphate(4-) in the cytosol. phosphofructokinase (s7p) (EC 2.7.1, 2.7.1.11), encoded by MNFGAFFD_00242. Rhea 31443.
- 6-phosphonatooxy-D-gluconate + NADP(3-) → carbon dioxide + NADPH(4-) + D-ribulose 5-phosphate(2-) in the cytosol. phosphogluconate dehydrogenase (EC 1.1.1.351, 1.1.1.44), encoded by MNFGAFFD_02796. Rhea 10116.
- D-ribulose 5-phosphate(2-) ⇌ D-xylulose 5-phosphate(2-) in the cytosol. ribulose 5-phosphate 3-epimerase (EC 5.1.3.1), encoded by MNFGAFFD_04317. Rhea 13677.
- D-ribofuranose 5-phosphate(2-) ⇌ D-ribulose 5-phosphate(2-) in the cytosol. ribose-5-phosphate isomerase (EC 5.3.1.6), encoded by MNFGAFFD_03778 or MNFGAFFD_00427.

Genes: MNFGAFFD_00242, MNFGAFFD_02598, MNFGAFFD_01499, MNFGAFFD_04317, MNFGAFFD_00738, MNFGAFFD_03312, MNFGAFFD_03803, MNFGAFFD_03313, MNFGAFFD_02599, MNFGAFFD_02796, MNFGAFFD_02600, MNFGAFFD_03789, MNFGAFFD_03778, MNFGAFFD_00427